AGORA2 Campylobacter jejuni subsp jejuni 86605: genome-scale metabolic model of Campylobacter jejuni subsp jejuni 86605 (version 2.01)
AGORA2 reconstructs the metabolism of human-associated microbes: drafts from KBase/ModelSEED refined with the DEMETER pipeline (Heinken et al. 2023, PMID 36658342).

The model has 1390 reactions, 1421 metabolites and 706 genes. Metabolites by compartment: cytosol 1193, extracellular space 114, periplasm 114.

Subsystems (reactions, genes):
- Transport, periplasmatic: 219, 0
- Glycerophospholipid metabolism: 138, 36
- Exchange/demand reaction: 131, 106
- Fatty acid synthesis: 109, 8
- Nucleotide interconversion: 51, 30
- Lipopolysaccharide biosynthesis: 30, 20
- Folate metabolism: 29, 23
- Arginine and proline metabolism: 28, 30
- Cell wall biosynthesis: 25, 31
- Xenobiotics metabolism: 25, 18
- Valine, leucine, and isoleucine metabolism: 24, 16
- Reactions with no subsystem: 21, 8
- Methionine and cysteine metabolism: 20, 20
- Glycolysis/gluconeogenesis: 20, 21
- Citric acid cycle: 19, 19
- Ubiquinone and other terpenoid-quinone biosynthesis: 19, 8
- Peptide metabolism: 18, 3
- Lysine metabolism: 16, 22
- Biotin metabolism: 15, 6
- Histidine metabolism: 15, 14
- Terpenoid backbone biosynthesis: 15, 10
- Flavonoid, isoflavonoid, and polyphenol metabolism: 15, 10
- Vitamin B6 metabolism: 14, 12
- Pyruvate metabolism: 14, 17
- Glycine, serine, alanine, and threonine metabolism: 14, 17
- Tryptophan metabolism: 13, 19
- CoA synthesis: 12, 11
- Aminosugar metabolism: 12, 19
- NAD metabolism: 12, 12
- Miscellaneous: 11, 16
- Vitamin B12 metabolism: 11, 2
- Purine synthesis: 11, 15
- Vitamin B2 metabolism: 11, 11
- Phenylalanine metabolism: 11, 14
- Purine catabolism: 10, 6
- Thiamine metabolism: 10, 14
- Glutamate metabolism: 10, 12
- Pyrimidine catabolism: 9, 7
- Propanoate metabolism: 9, 14
- Alanine and aspartate metabolism: 9, 12
- Pyrimidine synthesis: 9, 12
- Pentose phosphate pathway: 8, 11
- Urea cycle: 8, 8
- Heme synthesis: 8, 9
- Beta-alanine metabolism: 7, 9
- Tyrosine metabolism: 7, 11
- Glyoxylate and dicarboxylate metabolism: 7, 8
- Pentose and glucuronate interconversions: 6, 8
- Nucleotide sugar metabolism: 6, 8
- Fructose and mannose metabolism: 6, 11
- Sulfur metabolism: 5, 7
- Glutathione metabolism: 5, 4
- Drug metabolism: 5, 2
- Inositol phosphate metabolism: 5, 6
- Unassigned: 5, 3
- N-glycan degradation: 4, 4
- Atrazine degradation: 4, 3
- Phenylpropanoid biosynthesis: 4, 2
- O-glycan degradation: 4, 1
- Vitamin A metabolism: 4, 5
- Zeatin biosynthesis: 3, 3
- Fatty acid oxidation: 3, 6
- Galactose metabolism: 3, 9
- Tetrahydrobiopterin metabolism: 3, 3
- Cholesterol metabolism: 3, 2
- Methane metabolism: 3, 2
- Bile acid metabolism: 3, 1
- Geraniol degradation: 3, 4
- Fatty acid biosynthesis: 3, 1
- Others: 3, 4
- ROS detoxification: 3, 11
- Benzoate degradation: 2, 2
- Toluene degradation: 2, 2
- Aminobenzoate degradation: 2, 4
- Steroid metabolism: 2, 2
- Nucleotide salvage pathway: 2, 4
- Squalene and cholesterol synthesis: 2, 3
- Starch and sucrose metabolism: 2, 5
- tRNA Charging: 2, 3
- Taurine and hypotaurine metabolism: 2, 4
- Histone phosphorylation: 2, 4
- Limonene and pinene degradation: 2, 2
- Selenoamino acid metabolism: 2, 2
- Ascorbate and aldarate metabolism: 1, 2
- Plant polysaccharide degradation: 1, 1
- Transport, extracellular: 1, 0
- C5-branched dibasic acid metabolism: 1, 2
- Nicotine degradation: 1, 1
- Naphthalene degradation: 1, 1
- Cyanoamino acid metabolism: 1, 2
- Oxidative phosphorylation: 1, 2
- Carbon fixation in photosynthetic organisms: 1, 1
- Isoquinoline alkaloid biosynthesis: 1, 1
- Bile acid synthesis: 1, 2